Arachidonic acid metabolism in an organism or community that the file does not name
Subsystem of Skeletal Muscle ['T3(81438)'] (ACabbia/tissueModels-distance), a genome-scale metabolic model of an organism or community that the file does not name. It holds 12 reactions and 7 genes.
The model file names no subsystems; reactions are grouped by the subsystem or pathway that their identifiers have in BiGG, VMH, KEGG or MetaCyc, so a group may be only a fragment of its pathway.

1. RE1952
   5(S),6(S)-epoxy-15(R)-hydroxyeicosatetraenoate + water ⇌ 15-epi-lipoxin A4  (endoplasmic reticulum)
   Genes: HGNC:3401

2. RE1956
   5(S),6(S)-epoxy-15(R)-hydroxyeicosatetraenoate + water ⇌ 15-epi-lipoxin B4  (endoplasmic reticulum)
   Genes: HGNC:3401

3. RE3038
   5(S),6(S)-epoxy-15(S)-hydroxy-7E,9E,11Z,13E-eicosatetraenoic acid anion + water ⇌ lipoxin B4  (endoplasmic reticulum)
   Genes: HGNC:3401

4. RE3040
   5(S),6(S)-epoxy-15(S)-hydroxy-7E,9E,11Z,13E-eicosatetraenoic acid anion + water ⇌ lipoxin A4  (endoplasmic reticulum)
   Genes: HGNC:3401

5. RE3470
   leukotriene B4(1-) + NADP(3-) ⇌ 5-oxo-12(S)-hydroxy-eicosa-6E,8Z,10E,14Z-tetraenoate + proton + NADPH(4-)  (mitochondrion)
   Genes: HGNC:16985

6. RE3476
   5(S)-HETE + NADP(3-) ⇌ 5-oxo-(6E,8Z,11Z,14Z)-eicosatetraenoic acid + proton + NADPH(4-)  (mitochondrion)
   Genes: HGNC:16985

7. RE3470
   leukotriene B4(1-) + NADP(3-) ⇌ 5-oxo-12(S)-hydroxy-eicosa-6E,8Z,10E,14Z-tetraenoate + proton + NADPH(4-)  (peroxisome)
   Genes: HGNC:16985

8. RE3476
   5(S)-HETE + NADP(3-) ⇌ 5-oxo-(6E,8Z,11Z,14Z)-eicosatetraenoic acid + proton + NADPH(4-)  (peroxisome)
   Genes: HGNC:16985

9. RE3519, EC 3.3.2.7
   (5Z,9E,14Z)-(8xi,11R,12S)-11,12-epoxy-8-hydroxyicosa-5,9,14-trienoate + water ⇌ (5Z,9E,12S,14Z)-8,11,12-trihydroxyicosa-5,9,14-trienoate  (endoplasmic reticulum)
   Genes: HGNC:3401

10. RE3521
   (5Z,9E,14Z)-(8xi,11R,12S)-11,12-epoxy-8-hydroxyicosa-5,9,14-trienoate + glutathionate(1-) ⇌ hepoxilin A3-C  (mitochondrion)
   Genes: HGNC:16906 or HGNC:4643 or HGNC:7061

11. RE3521
   (5Z,9E,14Z)-(8xi,11R,12S)-11,12-epoxy-8-hydroxyicosa-5,9,14-trienoate + glutathionate(1-) ⇌ hepoxilin A3-C  (endoplasmic reticulum)
   Genes: HGNC:7061 or HGNC:7063 or HGNC:7064

12. RE3521
   (5Z,9E,14Z)-(8xi,11R,12S)-11,12-epoxy-8-hydroxyicosa-5,9,14-trienoate + glutathionate(1-) ⇌ hepoxilin A3-C  (peroxisome)
   Genes: HGNC:16906